Steroid biosynthesis in Lactiplantibacillus plantarum
Subsystem of Lactobacillus plantarum strain RI-422 (Tjmoutinho/Lactobacillus), a genome-scale metabolic model of Lactiplantibacillus plantarum. It holds 3 reactions and 1 gene.
The model file names no subsystems; reactions are grouped by the subsystem or pathway that their identifiers have in BiGG, VMH, KEGG or MetaCyc, so a group may be only a fragment of its pathway.

1. rxn07312 (rxn07312_c), EC 2.1.1.41
   S-Adenosyl-L-methionine + Cycloartenol <=> S-Adenosyl-homocysteine + H+ + 24-Methylenecycloartanol  (cytosol)
   Genes: 1590_._365_._peg_._174

2. S-Adenosyl-L-methionine:zymosterol C-methyltransferase (rxn03063_c), EC 2.1.1.41
   S-Adenosyl-L-methionine + Zymosterol <=> S-Adenosyl-homocysteine + H+ + Fecosterol  (cytosol)
   Genes: 1590_._365_._peg_._174

3. (S)-2,3-Epoxysqualene mutase (cyclizing, lanosterol-forming) (rxn02290_c), EC 5.4.99.7
   Lanosterol => Squalene 2,3-oxide  (cytosol)